Threonine and Lysine Metabolism in Bacillus subtilis subsp. subtilis str. 168
Subsystem of SwH1_transposed_filled_constrained (YahyaFarooqi/AntiGEM), a genome-scale metabolic model of Bacillus subtilis subsp. subtilis str. 168. It holds 9 reactions and 11 genes.
The model file names no subsystems; reactions are grouped by the subsystem or pathway that their identifiers have in BiGG, VMH, KEGG or MetaCyc, so a group may be only a fragment of its pathway.

- L-Aspartate + ATP → 4-Phospho-L-aspartate + ADP in the cytosol. Aspartate kinase (EC 2.7.2.4), encoded by dapG [BSU16760] or lysCA [BSU28470] or thrD [BSU03790].
- 4-Phospho-L-aspartate + H+ + NADPH → L-Aspartate 4-semialdehyde + NADP+ + Phosphate in the cytosol. Aspartate-semialdehyde dehydrogenase (EC 1.2.1.11), encoded by asd [BSU16750].
- L-Aspartate 4-semialdehyde + Pyruvate → 2,3-Dihydrodipicolinate + 2 H2O + H+ in the cytosol. Dihydrodipicolinate synthase, encoded by dapA [BSU16770].
- 2,3-Dihydrodipicolinate + H+ + NADPH → NADP+ + 2,3,4,5-Tetrahydrodipicolinate in the cytosol. Dihydrodipicolinate reductase (NADPH) (EC 1.3.1.26), encoded by dapB [BSU22490].
- L-Aspartate 4-semialdehyde + H+ + NADPH → L-Homoserine + NADP+ in the cytosol. Homoserine dehydrogenase (NADPH) (EC 1.1.1.3), encoded by hom [BSU32260].
- ATP + L-Homoserine → ADP + H+ + O-Phospho-L-homoserine in the cytosol. Homoserine kinase (EC 2.7.1.39), encoded by thrB [BSU32240].
- H2O + O-Phospho-L-homoserine → Phosphate + L-Threonine in the cytosol. Threonine synthase (EC 4.2.3.1), encoded by thrC [BSU32250].
- LL-2,6-Diaminoheptanedioate → Meso-2,6-Diaminoheptanedioate in the cytosol. Diaminopimelate epimerase (EC 5.1.1.7), encoded by dapF [BSU32170].
- Meso-2,6-Diaminoheptanedioate + H+ → CO2 + L-Lysine in the cytosol. Diaminopimelate decarboxylase (EC 4.1.1.20), encoded by lysA [BSU23380].